One subsystem of Path2Models BMID000000142247, a genome-scale metabolic model of Phaeobacter gallaeciensis (strain 2.10): 8 reactions and 6 genes.
The model assigns no subsystems; reactions are grouped by the KEGG pathway of their KEGG reaction, so a group may be only a fragment of its pathway. Arrows are two-way because the pipeline did not curate directions.

reaction | equation | compartment | EC | gene rule | PMID
5,10-Methylenetetrahydrofolate:glycine hydroxymethyltransferase | (6R)-5,10-methylenetetrahydrofolate + H2O + glycine ⇌ L-serine + (6S)-5,6,7,8-tetrahydrofolate | intracellular | 2.1.2.1 | PGA2_c11870 or PGA2_c22590 or PGA2_95p380 | -
(5-Glutamyl)-peptide:amino-acid 5-glutamyltransferase | H2O + gamma-Glutamyl-beta-cyanoalanine ⇌ H(+) + 3-cyano-L-alaninate + L-glutamate | intracellular | 2.3.2.2 | PGA2_c26250 or PGA2_c31480 | -
gamma-Glutamyl-beta-aminopropiononitrile amidohydrolase | H2O + gamma-glutamyl-beta-aminopropiononitrile ⇌ β-aminopropionitrile + L-glutamate | intracellular | 2.3.2.2 | PGA2_c26250 or PGA2_c31480 | -
RXN-5341.c | H2O + linamarin ⇌ beta-D-glucose + 2-hydroxy-2-methylpropanenitrile | intracellular | 3.2.1.21 | PGA2_c07620 | -
RXN-9674.c | beta-D-glucose + (2R)-2-hydroxy-2-methylbutanenitrile ⇌ lotaustralin + H2O | intracellular | 3.2.1.21 | PGA2_c07620 | -
RXN-9588.c | H2O + dhurrin ⇌ beta-D-glucose + (S)-4-hydroxymandelonitrile | intracellular | 3.2.1.-, 3.2.1.21 | PGA2_c07620 | -
amygdalin beta-glucosidase | H2O + (R)-amygdalin ⇌ (R)-prunasin + D-glucopyranose | intracellular | 3.2.1.117, 3.2.1.21 | PGA2_c07620 | -
(R)-Prunasin beta-D-glucohydrolase | H2O + (R)-prunasin ⇌ mandelonitrile + D-glucopyranose | intracellular | 3.2.1.118, 3.2.1.21 | PGA2_c07620 | -

Subsystem: Cyanoamino acid metabolism